445970.5 (emmamglass/ProbioticsAndWomensHealth), a genome-scale metabolic model of Alistipes putredinis DSM 17216: subsystems with one or two reactions
The model file names no subsystems; reactions are grouped by the subsystem or pathway that their identifiers have in BiGG, VMH, KEGG or MetaCyc, so a group may be only a fragment of its pathway.
Gene identifiers with a prefix, such as pfla:Pflav_073950, appear to be sequence matches in KEGG and can belong to other species.

superpathway of seleno-compound metabolism
1. O3-Acetyl-L-serine acetate-lyase (adding hydrogen sulfide) (rxn35480_c), EC 2.5.1.47
   O-Acetyl-L-serine + Selenide <-> Selenocysteine + Acetate  (cytosol)
   Genes: pfla:Pflav_073950

Glycerolipid metabolism
1. Phosphatidylglycerol:Membrane-Derived-Oligosaccharide-D-Glucose Glycerophosphotransferase (rxn06850_c), EC 2.7.8.20
   Phosphatidylglycerol + Diglucosyl-diacylglycerol <-> Glycerophosphoglycoglycerolipid + 1,2-Diacyl-sn-glycerol  (cytosol)
   Genes: paen:P40081_35525 or tap:GZ22_09165 or pdh:B9T62_25855
2. ATP:1,2-diacylglycerol 3-phosphotransferase (rxn06139_c), EC 2.7.1.107
   ATP + 1,2-Diacyl-sn-glycerol <-> ADP + H+ + 1,2-diacyl-sn-glycerol 3-phosphate  (cytosol)
   Genes: aok:A3BBH6_15180 or ten:LPB136_10745

Butirosin and neomycin biosynthesis
1. FMN reductase (rxn13939_c), EC 1.5.1.-, 1.5.1.29, 1.5.1.38
   FMN + NADPH + H+ <-> FMNH2 + NADP  (cytosol)
   Genes: ada:A5CPEGH6_08730 or epy:EpC_15110 or sof:NCTC11214_02427
2. FMNH2:NAD+ oxidoreductase (rxn03974_c), EC 1.5.1.-, 1.5.1.29, 1.5.1.39
   NAD + FMNH2 <-> NADH + FMN + H+  (cytosol)
   Genes: epy:EpC_15110 or sof:NCTC11214_02427 or psil:PMA3_18105

Styrene degradation
1. Acrylamidase (rxn38278_c), EC 3.5.1.4
   Acrylamide + H2O -> Acrylate + NH3  (cytosol)
   Genes: lagg:B0E33_10030 or vei:Veis_0353

Limonene and pinene degradation
1. Perillyl-alcohol:NAD+ oxidoreductase (rxn02772_c), EC 1.1.1.144
   Perillyl alcohol + NAD <-> Perillaldehyde + NADH + H+  (cytosol)
   Genes: ag:AAC25032

cyanate degradation
1. Carbonic acid hydro-lyase (rxn37640_c), EC 4.2.1.1
   H+ + H2CO3 <-> H2O + CO2  (cytosol)
   Genes: alg:AQULUS_11450

D-Alanine metabolism
1. ALAR (rxn38030_c), EC 5.1.1.1
   L-Alanine <-> D-Alanine  (cytosol)
   Genes: aps:CFPG_122
2. ALAALAr (rxn38070_c), EC 6.3.2.4
   ATP + 2 D-Alanine -> Ala-Ala + ADP + Phosphate + H+  (cytosol)
   Genes: afd:Alfi_3279

Toluene degradation
1. Toluene,NADPH:oxogen oxidoreductase (2-hydroxylating) (rxn02540_c), EC 1.14.13.7
   Toluol + NADPH + O2 + H+ -> o-Cresol + H2O + NADP  (cytosol)
   Genes: aber:BSR55_16110
2. o-Cresol,NADPH:oxogen oxidoreductase (2-hydroxylating) (rxn02577_c), EC 1.14.13.7
   NADPH + O2 + H+ + o-Cresol -> 3-Methylcatechol + H2O + NADP  (cytosol)
   Genes: aber:BSR55_16110

Penicillin and cephalosporin biosynthesis
1. Cephalosporin-C acetylhdrolase (rxn02196_c), EC 3.1.1.41
   Cephalosporin C + H2O <-> Deacetylcephalosporin C + Acetate + H+  (cytosol)
   Genes: plen:EIM92_12155

Lipoic acid metabolism
1. octanoyl-[acp]:protein N6-octanoyltransferase (rxn07580_c), EC 2.3.1.181
   Apoprotein + Octanoyl-ACP <-> Protein N6-(octanoyl)lysine + H+ + ACP  (cytosol)
   Genes: acou:A5CBH24_13210 or pcre:NCTC12858_00622

enterobacterial common antigen biosynthesis
1. Udp-N-Acetyl-D-Glucosamine:Undecaprenyl-Phosphate N-Acetyl-D-Glucosamine Phosphotransferase (rxn08040_c), EC 2.7.8.33
   UDP-N-acetylglucosamine + Undecaprenylphosphate <-> Undecaprenyl diphospho N-acetyl-glucosamine + UMP  (cytosol)
   Genes: gur:Gura_3046 or ffa:FFWV33_16615

lactose degradation II
1. 3-Ketolactose Hydrolase (rxn38162_c), EC 3.2.1.23
   3-Ketolactose + H2O <-> 3-Keto-beta-D-galactose + beta-D-Glucose  (cytosol)
   Genes: afd:Alfi_2342 or afd:Alfi_2629 or afd:Alfi_1261

Sphingolipid metabolism
1. R06099 (rxn15402_c), EC 3.2.1.23
   LacCer + H2O <-> alpha-D-Galactose + Glucocerebroside  (cytosol)
   Genes: afd:Alfi_2342 or afd:Alfi_2629 or afd:Alfi_1261

Biosynthesis of unsaturated fatty acids
1. rxn07573 (rxn07573_c), EC 1.1.1.-
   3-Oxostearoyl-CoA + NADPH + H+ <-> 3-Hydroxystearoyl-CoA + NADP  (cytosol)
   Genes: hhy:Halhy_1942 or nde:NIDE1909 or mbar:MSBR2_0302 or ash:AL1_05010

Carbon fixation in photosynthetic organisms
1. Transketolase, Putative (rxn31366_c), EC 2.2.1.1
   D-fructose-6-phosphate + Glyceraldehyde3-phosphate <-> D-Xylulose5-phosphate + D-Erythrose4-phosphate  (cytosol)
   Genes: aok:A3BBH6_20030
2. Sedoheptulose 1,7-Bisphosphate D-Glyceraldehyde-3-Phosphate-Lyase (rxn31868_c), EC 4.1.2.-, 4.1.2.13
   Glycerone-phosphate + D-Erythrose4-phosphate <-> Sedoheptulose 1,7-bisphosphate  (cytosol)
   Genes: afd:Alfi_1175

Steroid hormone biosynthesis
1. 5alpha-pregnane-3,20-dione:NADP+ 5-oxidoreductase (rxn01583_c), EC 1.3.1.22, 1.3.1.30
   5alpha-Pregnane-3,20-dione + NADP <-> Progesterone + NADPH + H+  (cytosol)
   Genes: aok:A3BBH6_25120
2. 5alpha-Dihydrodeoxycorticosterone:NADP+ 5-oxidoreductase (rxn14322_c), EC 1.3.1.30
   DOC + NADPH + H+ <-> Allopregnane-21-ol-3,20-dione + NADP  (cytosol)
   Genes: aok:A3BBH6_25120

molybdenum cofactor biosynthesis
1. Adenylyl-Molybdopterin:Molybdate Molybdate Transferase (Amp-Forming) (rxn16583_c), EC 2.10.1.1
   Molybdate + 5'-O-{[({[(5aR,8R,9aR)-2-amino-4-oxo-6-sulfanyl-7-sulfido-3,5,5a,8,9a,10-hexahydro-4H-pyrano[3,2-g]pteridin-8-yl]methoxy}phosphinato)oxy]phosphinato}adenosine + H+ <-> Mo-molybdopterin + H2O + AMP  (cytosol)
   Genes: iva:Isova_2221 or aai:AARI_04680

S-methyl-5'-thioadenosine degradation III
1. S-Methyl-5'-Thioadenosine Amidohydrolase (rxn16503_c), EC 3.5.4.31
   5-Methylthioadenosine + H2O + H+ <-> 5'-Deoxy-5'-methylthioinosine + NH3  (cytosol)
   Genes: hhb:Hhub_3609 or aok:A3BBH6_23730

Sulfur metabolism
1. 3'-Phospho-5'-Adenylyl Sulfate 3'-Phosphohydrolase (rxn33222_c), EC 3.1.3.7
   3-phosphoadenylylsulfate + H2O -> Phosphate + APS  (cytosol)
   Genes: afd:Alfi_0150 or ash:AL1_16840
2. L-Homocysteine Hydrogen-Sulfide-Lyase (Deaminating; 2-Oxobutanoate-Forming) (rxn00949_c), EC 4.4.1.2
   H2O + Homocysteine -> 2-Oxobutyrate + NH3 + H+ + H2S  (cytosol)

Ascorbate and aldarate metabolism
1. L-ascorbate 6-phosphate lactonase (rxn07492_c), EC 3.1.1.-
   L-Ascorbate 6-phosphate + H2O <-> 3-keto-L-gulonate-6-phosphate  (cytosol)
   Genes: plh:VT85_18200

Arachidonic acid metabolism
1. Glutathione: 15-HPETE oxidoreductase (rxn04841_c), EC 1.11.1.9
   15(S)-HPETE + 2 GSH -> Oxidized glutathione + 15(S)-HETE + H2O  (cytosol)
   Genes: sand:H3309_13020
2. Glutathione: 5-HPETE oxidoreductase (rxn04840_c), EC 1.11.1.9
   5(S)-HPETE + 2 GSH -> 5-HETE + H2O + Oxidized glutathione  (cytosol)
   Genes: sand:H3309_13020

Benzoate degradation
1. 4-Carboxymuconolactone carboxy-lyase (rxn02483_c), EC 4.1.1.44
   4-Carboxymuconolactone + H+ -> CO2 + 3-oxoadipate-enol-lactone  (cytosol)
   Genes: frt:F7308_0288
2. 4-Carboxymethylbut-3-en-4-olide enol-lactonohydrolase (rxn02144_c), EC 3.1.1.24
   3-oxoadipate-enol-lactone + H2O <-> 3-Oxoadipate + H+  (cytosol)
   Genes: gym:GYMC10_5540

Kdo transfer to lipid IVA III (Chlamydia)
1. Cmp-3-Deoxy-D-Manno-Oct-2-Ulosonate:(Kdo)2-Lipid Iva 3-Deoxy-D-Manno-Oct-2-Ulosonate Transferase [(2->8) Glycosidic Bond-Forming] (rxn16607_c), EC 2.4.99.14
   CMP-KDO + kdo2-lipid iva <-> Kdo3-lipid IVA + CMP + H+  (cytosol)
   Genes: afd:Alfi_0259

N-Glycan biosynthesis
1. GDPmannose:dolichyl-phosphate O-beta-D-mannosyltransferase (rxn05918_c), EC 2.4.1.83
   Dolichyl phosphate + H+ + GDP-mannose <-> Dolichyl phosphate D-mannose + GDP  (cytosol)
   Genes: acou:A5CBH24_20070

Cyanoamino acid metabolism
1. (5-Glutamyl)-peptide:amino-acid 5-glutamyltransferase (rxn02791_c), EC 2.3.2.2
   L-3-Cyanoalanine + L-Glutamate <-> gamma-Glutamyl-beta-cyanoalanine + H2O  (cytosol)
   Genes: hpaz:K756_11830

Metabolism of xenobiotics by cytochrome P450
1. Trichloroethanol:NAD+ oxidoreductase (rxn32682_c), EC 1.1.1.1
   Chloral hydrate + NADH + H+ <-> Trichloroethanol + H2O + NAD  (cytosol)
   Genes: mmp:MMP0802

Naphthalene degradation
1. Alcohol:Nad+ Oxidoreductase (rxn31891_c), EC 1.1.1.1
   (2-Naphthyl)methanol + NAD <-> 2-Naphthaldehyde + NADH + H+  (cytosol)
   Genes: mmp:MMP0802
2. 1-Hydroxymethylnaphthalene:Nad+ Oxidoreductase (rxn04726_c), EC 1.1.1.1
   1-Naphthalenemethanol + NAD <-> 1-Naphthaldehyde + NADH + H+  (cytosol)
   Genes: mmp:MMP0802

Retinol metabolism
1. Retinol Dehydrogenase (rxn32074_c), EC 1.1.1.1, 1.1.1.105
   Retinol + NAD <-> Retinal + NADH + H+  (cytosol)
   Genes: mmp:MMP0802

Biosynthesis of ansamycins
1. 1-deoxy-1-imino-D-erythrose 4-phosphate synthase (rxn38499_c), EC 2.2.1.1
   Aminofructose 6-phosphate + ribose-5-phosphate <-> Iminoerythrose 4-phosphate + Sedoheptulose7-phosphate  (cytosol)
   Genes: aok:A3BBH6_20030

pyruvate fermentation to acetate and lactate I
1. Pyruvate Dehydrogenase (rxn30418_c), EC 1.2.1.-, 1.2.1.M10, 1.2.4.1
   NAD + CoA + Pyruvate <-> NADH + CO2 + Acetyl-CoA  (cytosol)
   Genes: ash:AL1_07060

superpathway of cytosolic glycolysis (plants), pyruvate dehydrogenase and TCA cycle
1. 2-Oxoglutarate dehydrogenase complex (rxn17745_c), EC 1.2.1.M9, 1.2.4.2, 1.8.1.4
   NAD + CoA + 2-Oxoglutarate <-> NADH + CO2 + Succinyl-CoA  (cytosol)
   Genes: ash:AL1_07060

Phosphonate and phosphinate metabolism
1. Phosphonoacetate phosphonohydrolase (rxn00228_c), EC 3.11.1.2
   Fosfonet + H2O -> Phosphate + Acetate + H+  (cytosol)
   Genes: smaz:LH19_15825

superpathway of (Kdo)2-lipid A biosynthesis
1. D-Arabinose-5-Phosphate Aldose-Ketose-Isomerase (rxn32044_c), EC 5.3.1.13
   D-Ribulose5-phosphate <-> D-Arabinose5-phosphate  (cytosol)
   Genes: aok:A3BBH6_03020

iron reduction and absorption
1. RXN-9458.ce (rxn25583_c)
   2 Fe2+ [extracellular] <-> 2 Fe2+ [cytosol]

L-lysine biosynthesis I
1. L-Aspartate-4-Semialdehyde Hydro-Lyase (Adding Pyruvate And Cyclizing) (rxn01644_c), EC 4.2.1.52
   Pyruvate + L-Aspartate4-semialdehyde -> Dihydrodipicolinate + 2 H2O + H+  (cytosol)

Valine, leucine and isoleucine biosynthesis
1. Pyruvate:2-Oxobutanoate Acetaldehydetransferase (Decarboxylating) (rxn08043_c), EC 2.2.1.6
   Pyruvate + H+ + 2-Oxobutyrate <-> 2-Aceto-2-hydroxybutanoate + CO2  (cytosol)

nitrogen fixation II (flavodoxin)
1. Reduced Flavodoxin:Dinitrogen Oxidoreductase (Atp-Hydrolysing) (rxn20288_c), EC 1.19.6.1
   6 Reduced-flavodoxins + H2O + ATP + 7 H+ + N2 <-> 6 Oxidized-flavodoxins + ADP + Phosphate + 2 NH3  (cytosol)

L-methionine biosynthesis IV (archaea)
1. rxn41427_c, EC 2.8.1.m
   2 Reduced-ferredoxins + 3 H+ + H2S + L-Aspartate4-semialdehyde <-> 2 Oxidized-ferredoxins + H2O + Homocysteine  (cytosol)

gibberellin biosynthesis IV (Gibberella fujikuroi)
1. RXN-7619 (rxn24332_c), EC 1.14.-.-
   NADPH + O2 + Gibberellin A14 <-> Gibberellin A4 + NADP + CO2 + 4 H+  (cytosol)

nitrite-dependent anaerobic methane oxidation
1. R09996 (rxn16842_c)
   2 NO <-> O2 + N2  (cytosol)

1,3-propanediol biosynthesis (engineered)
1. D-glucose transport in via proton symport (rxn05573_c)
   D-Glucose [extracellular] + H+ [extracellular] <-> D-Glucose [cytosol] + H+ [cytosol]

assimilatory sulfate reduction II
1. SULFITE-REDUCTASE-FERREDOXIN-RXN (rxn27266_c), EC 1.8.7.1
   3 H2O + H2S + 6 Oxidized-ferredoxins <-> 6 H+ + Sulfite + 6 Reduced-ferredoxins  (cytosol)